Flagellar assembly - Xanthomonas sp. CPBF 426
KEGG pathway xaz02040
Organism: Xanthomonas sp. CPBF 426 (Prokaryotes > Bacteria > other Gammaproteobacteria > Xanthomonas)
Derived from the reference map by orthology, which does not show that the pathway is active here.
Only part of this genome's gene assignments is listed here.
Class: Cellular Processes > Cell motility

[Genes]
flgB (XSP_002031): flagellar basal-body rod protein FlgB [K02387]
flgC (XSP_002030): flagellar basal-body rod protein FlgC [K02388]
flgD (XSP_002029): flagellar basal-body rod modification protein FlgD [K02389]
flgE (XSP_002028): flagellar hook protein FlgE [K02390]
flgF (XSP_002027): flagellar basal-body rod protein FlgF [K02391]
flgG (XSP_002026): flagellar basal-body rod protein FlgG [K02392]
flgH (XSP_002025): flagellar L-ring protein FlgH [K02393]
flgJ (XSP_002023): peptidoglycan hydrolase FlgJ [K02395]
flgK (XSP_002022): flagellar hook-associated protein 1 [K02396]
flgL (XSP_002021): flagellar hook-associated protein 3 FlgL [K02397]
flgM (XSP_002034): negative regulator of flagellin synthesis FlgM [K02398]
flhA (XSP_001980): flagellar biosynthesis protein FlhA [K02400]
flhB (XSP_001981): flagellar biosynthesis protein FlhB [K02401]
fliD (XSP_002019): flagellar hook-associated protein 2 [K02407]
fliE (XSP_001998): flagellar hook-basal body complex protein FliE [K02408]
fliF (XSP_001997): flagellar M-ring protein FliF [K02409]
fliG (XSP_001996): flagellar motor switch protein FliG [K02410]
fliI (XSP_001994): flagellum-specific ATP synthase [K02412; EC 7.4.2.8]
fliJ (XSP_001993): flagellar protein FliJ [K02413]
fliM (XSP_001990): flagellar motor switch protein FliM [K02416]
fliN (XSP_001989): flagellar motor switch protein FliN [K02417]
fliO (XSP_001988): flagellar protein FliO/FliZ [K02418]
fliP (XSP_001987): flagellar biosynthesis protein FliP [K02419]
fliR (XSP_001985): flagellar biosynthesis protein FliR [K02421]
fliS (XSP_002018): flagellar secretion chaperone FliS [K02422]
XSP_001964: flagellar motor protein [K02556]
motD (XSP_001963): chemotaxis protein MotB [K02557]
motB (XSP_003428): chemotaxis protein MotB [K02557]
rpoD (XSP_003640): RNA polymerase primary sigma factor [K03086]
